Path2Models BMID000000141522: Pentose phosphate pathway
Organism: Escherichia coli O55:H7 (strain CB9615 / EPEC)
36 reactions and 61 genes.
The model assigns no subsystems; reactions are grouped by the KEGG pathway of their KEGG reaction, so a group may be only a fragment of its pathway. Arrows are two-way because the pipeline did not curate directions.

- D-fructofuranose 1,6-bisphosphate(4-) <-> D-glyceraldehyde 3-phosphate + glycerone phosphate in the intracellular. D-fructose-1,6-bisphosphate D-glyceraldehyde-3-phosphate-lyase (glycerone-phosphate-forming) (EC 4.1.2.13), encoded by G2583_2629 or G2583_3579 or G2583_4912 or MetaCyc_GI1N_2219_MONOMER or MetaCyc_GI1N_2786_MONOMER or MetaCyc_GI1N_3582_MONOMER or MetaCyc_GI1N_4211_MONOMER or MetaCyc_GI1N_4913_MONOMER. KEGG R01068, R01070.
- pyruvate + D-glyceraldehyde 3-phosphate <-> 2-dehydro-3-deoxy-6-phosphonato-D-gluconate(3-) in the intracellular. 2-dehydro-3-deoxy-D-gluconate-6-phosphate D-glyceraldehyde-3-phosphate-lyase (EC 4.1.2.-, 4.1.2.14), encoded by G2583_2302 or MetaCyc_GI1N_2301_MONOMER. KEGG R05605.
- H(+) + 2-dehydro-3-deoxy-6-phosphonato-D-gluconate(3-) + ADP <-> ATP + 2-dehydro-3-deoxy-D-gluconate in the intracellular. ATP:2-dehydro-3-deoxy-D-gluconate 6-phosphotransferase (EC 2.7.1.45), encoded by G2583_4262 or MetaCyc_GI1N_4264_MONOMER. KEGG R01541.
- H2O + 2-dehydro-3-deoxy-6-phosphonato-D-gluconate(3-) <-> 6-phosphonatooxy-D-gluconate in the intracellular. 6-Phospho-D-gluconate hydro-lyase(2-dehydro-3-deoxy-6-phospho-D-gluconate-forming) (EC 4.2.1.12), encoded by G2583_2303 or MetaCyc_GI1N_2302_MONOMER. KEGG R02036.
- CO(2) + D-ribulose 5-phosphate(2-) + NADPH <-> 6-phosphonatooxy-D-gluconate + NADP(+) in the intracellular. 6-phospho-D-gluconate:NADP+ 2-oxidoreductase (decarboxylating) (EC 1.1.1.-, 1.1.1.44), encoded by G2583_2553 or MetaCyc_GI1N_2554_MONOMER. KEGG R01528.
- H2O + 6-O-phosphono-D-glucono-1,5-lactone <-> H(+) + 6-phosphonatooxy-D-gluconate in the intracellular. 6-Phospho-D-glucono-1,5-lactone lactonohydrolase (EC 3.1.1.31), encoded by G2583_0933 or MetaCyc_GI1N_931_MONOMER. KEGG R02035.
- H(+) + 6-phosphonatooxy-D-gluconate + ADP <-> ATP + D-gluconate in the intracellular. ATP:D-Gluconate 6-phosphotransferase (EC 2.7.1.12), encoded by G2583_4139 or MetaCyc_GI1N_4141_MONOMER. KEGG R01737.
- H(+) + 2-dehydro-D-gluconate + NADPH <-> D-gluconate + NADP(+) in the intracellular. D-gluconate:NADP+ 2-oxidoreductase (EC 1.1.1.215), encoded by G2583_4295 or MetaCyc_GI1N_4297_MONOMER. KEGG R01739.
- H(+) + D-gluconate + FAD <-> H(+) + FADH2 + 2-dehydro-D-gluconate in the intracellular. D-Gluconate:(acceptor) 2-oxidoreductase (EC 1.1.99.3), encoded by G2583_4295. KEGG R01741.
- H(+) + 6-phospho-2-dehydro-D-gluconate(3-) + ADP <-> ATP + 2-dehydro-D-gluconate in the intracellular. ATP:2-dehydro-D-gluconate 6-phosphate (EC 2.7.1.13), no gene assigned. KEGG R02658.
- H2O + D-glucono-1,5-lactone <-> H(+) + D-gluconate in the intracellular. D-Glucono-1,5-lactone lactonohydrolase (EC 3.1.1.17), no gene assigned. KEGG R01519.
- H(+) + 6-O-phosphono-D-glucono-1,5-lactone + NADPH <-> NADP(+) + beta-D-glucose 6-phosphate(2-) in the intracellular. D-glucose-6-phosphate:NADP+ 1-oxidoreductase (EC 1.1.1.49), encoded by G2583_2304 or MetaCyc_GI1N_2303_MONOMER. KEGG R00835, R02736.
- alpha-D-glucose 6-phosphate(2-) <-> beta-D-glucose 6-phosphate(2-) in the intracellular. alpha-D-Glucose 6-phosphate ketol-isomerase (EC 5.1.3.15, 5.3.1.9), encoded by G2583_4850 or G2583_2227. KEGG R02739.
- H2O + NADP(+) + D-glyceraldehyde 3-phosphate <-> 2 H(+) + 3-phospho-D-glycerate + NADPH in the intracellular. D-glyceraldehyde 3-phosphate:NADP+ oxidoreductase (EC 1.2.1.9), encoded by MetaCyc_GI1N_1777_MONOMER. KEGG R01058.
- H(+) + 6-phospho-2-dehydro-D-gluconate(3-) + NADPH <-> 6-phosphonatooxy-D-gluconate + NADP(+) in the intracellular. 6-phospho-D-gluconate:NADP+ 2-oxidoreductase (EC 1.1.1.43), encoded by MetaCyc_GI1N_4297_MONOMER. KEGG R02034.
- D-glyceraldehyde 3-phosphate + acetaldehyde <-> 2-deoxy-D-ribofuranose 5-phosphate(2-) in the intracellular. 2-deoxy-D-ribose-5-phosphate acetaldehyde-lyase (D-glyceraldehyde-3-phosphate-forming) (EC 4.1.2.4), encoded by G2583_5241 or MetaCyc_GI1N_5242_MONOMER. KEGG R01066.
- H(+) + 2-deoxy-D-ribofuranose 5-phosphate(2-) + ADP <-> ATP + Deoxyribose in the intracellular. R02750 (EC 2.7.1.15), encoded by G2583_4548. KEGG R02750.
- 2-deoxy-alpha-D-ribose 1-phosphate(2-) <-> 2-deoxy-D-ribofuranose 5-phosphate(2-) in the intracellular. 2-deoxy-D-ribose 1-phosphate 1,5-phosphomutase (EC 5.4.2.7), encoded by G2583_5243 or MetaCyc_GI1N_5244_MONOMER. KEGG R02749.
- sedoheptulose 7-phosphate(2-) + D-glyceraldehyde 3-phosphate <-> D-xylulose 5-phosphate(2-) + D-ribose 5-phosphate in the intracellular. Sedoheptulose-7-phosphate:D-glyceraldehyde-3-phosphate glycolaldehyde transferase (EC 2.2.1.1), encoded by G2583_2987 or G2583_3593 or MetaCyc_GI1N_2988_MONOMER or MetaCyc_GI1N_3596_MONOMER. KEGG R01641.
- H(+) + AMP + 5-phosphoribosyl diphosphate <-> ATP + D-ribose 5-phosphate in the intracellular. ATP:D-ribose-5-phosphate diphosphotransferase (EC 2.7.6.1), encoded by G2583_1478 or MetaCyc_GI1N_1474_MONOMER. KEGG R01049.
- alpha-D-ribose 1-phosphate(2-) <-> D-ribose 5-phosphate in the intracellular. D-Ribose 1,5-phosphomutase (EC 5.4.2.2, 5.4.2.7), encoded by G2583_5243 or G2583_0849 or MetaCyc_GI1N_5244_MONOMER. KEGG R01057.
- H(+) + ADP + D-ribose 5-phosphate <-> ATP + beta-D-ribose in the intracellular. ATP:D-ribose 5-phosphotransferase (EC 2.7.1.15), encoded by G2583_4548. KEGG R01051.
- D-ribulose 5-phosphate(2-) <-> D-ribose 5-phosphate in the intracellular. D-ribose-5-phosphate aldose-ketose-isomerase (EC 5.3.1.20, 5.3.1.6), encoded by G2583_3569 or MetaCyc_GI1N_3572_MONOMER. KEGG R01056.
- D-xylulose 5-phosphate(2-) <-> D-ribulose 5-phosphate(2-) in the intracellular. D-Ribulose-5-phosphate 3-epimerase (EC 5.1.3.1), encoded by G2583_4083 or MetaCyc_GI1N_2422_MONOMER or MetaCyc_GI1N_4085_MONOMER. KEGG R01529.
- D-ribulose 5-phosphate(2-) + formaldehyde <-> D-arabino-hex-3-ulose 6-phosphate(2-) in the intracellular. D-arabino-hex-3-ulose-6-phosphate formaldehyde-lyase (D-ribulose-5-phosphate-forming) (EC 4.1.2.-, 4.1.2.43), encoded by MetaCyc_GI1N_5024_MONOMER. KEGG R05338.
- beta-D-fructofuranose 6-phosphate(2-) <-> D-arabino-hex-3-ulose 6-phosphate(2-) in the intracellular. D-arabino-hex-3-ulose-6-phosphate isomerase (EC 5.3.1.27), no gene assigned. KEGG R05339, R09780.
- D-xylulose 5-phosphate(2-) + D-erythrose 4-phosphate(2-) <-> D-glyceraldehyde 3-phosphate + beta-D-fructofuranose 6-phosphate(2-) in the intracellular. D-Fructose 6-phosphate:D-glyceraldehyde-3-phosphate glycolaldehyde transferase (EC 2.2.1.1), encoded by G2583_2987 or G2583_3593 or MetaCyc_GI1N_2988_MONOMER or MetaCyc_GI1N_3596_MONOMER. KEGG R01067, R01830.
- D-erythrose 4-phosphate(2-) + beta-D-fructofuranose 6-phosphate(2-) <-> sedoheptulose 7-phosphate(2-) + D-glyceraldehyde 3-phosphate in the intracellular. sedoheptulose-7-phosphate:D-glyceraldehyde-3-phosphate glyceronetransferase (EC 2.2.1.2), encoded by G2583_0008 or G2583_2986 or MetaCyc_GI1N_8_MONOMER or MetaCyc_GI1N_2987_MONOMER. KEGG R01827, R08575.
- H(+) + D-fructofuranose 1,6-bisphosphate(4-) + ADP <-> ATP + beta-D-fructofuranose 6-phosphate(2-) in the intracellular. ATP:D-fructose-6-phosphate 1-phosphotransferase (EC 2.7.1.11), encoded by G2583_2169 or G2583_4720 or G2583_4730 or G2583_5061 or MetaCyc_GI1N_2168_MONOMER. KEGG R00756, R04779.
- H2O + D-fructofuranose 1,6-bisphosphate(4-) <-> beta-D-fructofuranose 6-phosphate(2-) + phosphate in the intracellular. D-Fructose-1,6-bisphosphate 1-phosphohydrolase (EC 3.1.3.11), encoded by G2583_4730 or G2583_5061 or G2583_2169 or G2583_4720 or MetaCyc_GI1N_3592_MONOMER or MetaCyc_GI1N_4731_MONOMER or MetaCyc_GI1N_5061_MONOMER. KEGG R00762, R04780.
- beta-D-fructofuranose 6-phosphate(2-) <-> alpha-D-glucose 6-phosphate(2-) in the intracellular. alpha-D-Glucose 6-phosphate ketol-isomerase (EC 5.3.1.9), encoded by G2583_4850 or MetaCyc_GI1N_4851_MONOMER. KEGG R02740.
- H(+) + AMP + D-fructofuranose 1,6-bisphosphate(4-) <-> ADP + beta-D-fructofuranose 6-phosphate(2-) in the intracellular. ADP:D-fructose-6-phosphate 1-phosphotransferase (EC 2.7.1.146), encoded by G2583_2169 or G2583_4720 or G2583_4730 or G2583_5061. KEGG R05805, R09084.
- 5-phosphoribosyl diphosphate + ADP <-> ATP + alpha-D-ribose 1,5-bisphosphate in the intracellular. ATP:ribose-1,5-bisphosphate phosphotransferase (EC 2.7.4.23), encoded by G2583_4921. KEGG R06836.
- D-glucono-1,5-lactone + Ubiquinol <-> D-glucopyranose + Ubiquinone in the intracellular. D-glucose:ubiquinone oxidoreductase (EC 1.1.5.2), encoded by G2583_0128. KEGG R06620.
- AH2 + D-glucono-1,5-lactone <-> D-glucopyranose + an oxidized electron acceptor in the intracellular. D-glucose:acceptor 1-oxidoreductase (EC 1.1.99.10, 1.1.99.35), encoded by G2583_0128. KEGG R00305.
- H(+) + 2-phospho-D-glycerate + ADP <-> D-glycerate + ATP in the intracellular. ATP:(R)-glycerate 2-phosphotransferase (EC 2.7.1.165, 2.7.1.31), encoded by MetaCyc_GI1N_633_MONOMER. KEGG R08572.

Genes: G2583_2629, G2583_3579, G2583_4912, MetaCyc_GI1N_2219_MONOMER, MetaCyc_GI1N_2786_MONOMER, MetaCyc_GI1N_3582_MONOMER, MetaCyc_GI1N_4211_MONOMER, MetaCyc_GI1N_4913_MONOMER, G2583_2169, G2583_4720, G2583_4730, G2583_5061, MetaCyc_GI1N_2168_MONOMER, MetaCyc_GI1N_3592_MONOMER, MetaCyc_GI1N_4731_MONOMER, MetaCyc_GI1N_5061_MONOMER, G2583_4850, MetaCyc_GI1N_4851_MONOMER, G2583_2227, G2583_4921, G2583_2302, MetaCyc_GI1N_2301_MONOMER, G2583_4548, G2583_5243, MetaCyc_GI1N_5244_MONOMER, G2583_5241, MetaCyc_GI1N_5242_MONOMER, G2583_1478, MetaCyc_GI1N_1474_MONOMER, G2583_0849, G2583_2987, G2583_3593, MetaCyc_GI1N_2988_MONOMER, MetaCyc_GI1N_3596_MONOMER, G2583_3569, MetaCyc_GI1N_3572_MONOMER, G2583_4083, MetaCyc_GI1N_2422_MONOMER, MetaCyc_GI1N_4085_MONOMER, G2583_2553, MetaCyc_GI1N_2554_MONOMER, G2583_0933, MetaCyc_GI1N_931_MONOMER, G2583_2304, MetaCyc_GI1N_2303_MONOMER, G2583_4262, MetaCyc_GI1N_4264_MONOMER, G2583_2303, MetaCyc_GI1N_2302_MONOMER, G2583_4139, MetaCyc_GI1N_4141_MONOMER, G2583_0128, G2583_0008, G2583_2986, MetaCyc_GI1N_8_MONOMER, MetaCyc_GI1N_2987_MONOMER, G2583_4295, MetaCyc_GI1N_4297_MONOMER, MetaCyc_GI1N_1777_MONOMER, MetaCyc_GI1N_5024_MONOMER, MetaCyc_GI1N_633_MONOMER